A KEGG organism pathway
Organism: Bifidobacterium animalis subsp. lactis BLC1 (Prokaryotes > Bacteria > Actinomycetota > Bifidobacterium)
The steps and any description are KEGG's general ones. This genome's genes are matched to them by orthology.

[Reactions]
Dolichyl phosphate D-mannose + [Protein]-L-serine <=> Dolichyl phosphate + G13027 (R07620, EC 2.4.1.109). Catalysed by dolichyl-phosphate-mannose-protein mannosyltransferase: BLC1_1491.

Name of this pathway: Other types of O-glycan biosynthesis - Bifidobacterium animalis subsp. lactis BLC1
KEGG pathway bbc00514
Class: Metabolism > Glycan biosynthesis and metabolism
